Biosynthesis of secondary metabolites - Myotis daubentonii (Daubenton's bat) (part 2 of 3)
KEGG pathway mdt01110
Organism: Myotis daubentonii (Daubenton's bat) (Eukaryotes > Animals > Mammals > Chiroptera)
The steps and any description are KEGG's general ones. This genome's genes are matched to them by orthology.

[Further reactions]
Pyruvate <=> Acetyl-CoA. Pyruvate + CoA + NAD+ <=> Acetyl-CoA + CO2 + NADH + H+ (R00209, EC 1.2.1.104). Catalysed by pyruvate dehydrogenase E1 component subunit alpha: PDHA1 (132224485), PDHA2 (132227068); pyruvate dehydrogenase E1 component subunit beta: PDHB (132215247); dihydrolipoyl dehydrogenase: DLD; pyruvate dehydrogenase E2 component (dihydrolipoyllysine-residue acetyltransferase): DLAT (132240546).
Oxaloacetate <=> Phosphoenolpyruvate. GTP + Oxaloacetate <=> GDP + Phosphoenolpyruvate + CO2 (R00431, EC 4.1.1.32). Catalysed by phosphoenolpyruvate carboxykinase (GTP): PCK1 (132239208), PCK2 (132240813).
Oxaloacetate <=> Phosphoenolpyruvate. ITP + Oxaloacetate <=> IDP + Phosphoenolpyruvate + CO2 (R00726, EC 4.1.1.32). Catalysed by phosphoenolpyruvate carboxykinase (GTP): PCK1, PCK2.
Sinapyl alcohol <=> Syringyl lignin (R03919, EC 1.11.1.7). Catalysed by peroxiredoxin 6: PRDX6 (132220736).
3,4-Dihydroxy-L-phenylalanine <=> Dopamine. 3,4-Dihydroxy-L-phenylalanine <=> Dopamine + CO2 (R02080, EC 4.1.1.28). Catalysed by aromatic-L-amino-acid/L-tryptophan decarboxylase: DDC.
Dopamine <=> 3,4-Dihydroxyphenylacetaldehyde. Dopamine + H2O + Oxygen <=> 3,4-Dihydroxyphenylacetaldehyde + Ammonia + Hydrogen peroxide (R04300, EC 1.4.3.21, 1.4.3.4). Catalysed by monoamine oxidase: MAOB (132223245), 132224370; primary-amine oxidase: AOC3 (132218675), AOC2 (132218676), 132218683.
L-Tyrosine <=> 3-(4-Hydroxyphenyl)pyruvate. L-Tyrosine + H2O + Oxygen <=> 3-(4-Hydroxyphenyl)pyruvate + Ammonia + Hydrogen peroxide (R00729, EC 1.4.3.2). Catalysed by L-amino-acid oxidase: IL4I1 (132216190), 132229771.
L-Tyrosine <=> 3,4-Dihydroxy-L-phenylalanine. L-Tyrosine + Oxygen <=> 3,4-Dihydroxy-L-phenylalanine + H2O (R00731, EC 1.14.18.1). Catalysed by tyrosinase: TYR (132240690).
L-Tyrosine <=> 3-(4-Hydroxyphenyl)pyruvate. L-Tyrosine + 2-Oxoglutarate <=> 3-(4-Hydroxyphenyl)pyruvate + L-Glutamate (R00734, EC 2.6.1.1, 2.6.1.5). Catalysed by tyrosine aminotransferase: TAT; aspartate aminotransferase, cytoplasmic: GOT1, GOT1L1; aspartate aminotransferase, mitochondrial: GOT2.
L-Tyrosine <=> Tyramine. L-Tyrosine <=> Tyramine + CO2 (R00736, EC 4.1.1.28). Catalysed by aromatic-L-amino-acid/L-tryptophan decarboxylase: DDC.
Tyramine <=> Dopamine. Tyramine + Oxygen + NADH + H+ <=> Dopamine + NAD+ + H2O (R02383, EC 1.14.18.1). Catalysed by tyrosinase: TYR.
L-Tyrosine <=> 3,4-Dihydroxy-L-phenylalanine. L-Tyrosine + Tetrahydrobiopterin + Oxygen <=> 3,4-Dihydroxy-L-phenylalanine + 4a-Hydroxytetrahydrobiopterin (R07212, EC 1.14.16.2). Catalysed by tyrosine 3-monooxygenase: TH (132241615).
Coniferyl alcohol <=> Guaiacyl lignin (R02596, EC 1.11.1.7). Catalysed by peroxiredoxin 6: PRDX6.
4-Coumaryl alcohol <=> p-Hydroxyphenyl lignin (R04007, EC 1.11.1.7). Catalysed by peroxiredoxin 6: PRDX6.
Dimethylallyl diphosphate <=> tRNA containing 6-isopentenyladenosine. Dimethylallyl diphosphate + tRNA adenine <=> Diphosphate + tRNA containing 6-isopentenyladenosine (R01122, EC 2.5.1.75). Catalysed by tRNA dimethylallyltransferase: TRIT1 (132231273).
Menaquinone <=> Menaquinol. Menaquinone + H+ + NADH <=> Menaquinol + NAD+ (R02964, EC 1.6.5.2). Catalysed by NAD(P)H dehydrogenase (quinone): NQO1 (132217408).
Menaquinol <=> 2,3-Epoxymenaquinone. 2,3-Epoxymenaquinone + Gla protein + H2O <=> Menaquinol + Gla protein precursor + CO2 + Oxygen (R09991, EC 4.1.1.90). Catalysed by vitamin K-dependent gamma-carboxylase: GGCX (132213144).
Menaquinone <=> 2,3-Epoxymenaquinone. 2,3-Epoxymenaquinone + Dithiothreitol <=> Menaquinone + Oxidized dithiothreitol + H2O (R09992, EC 1.17.4.4). Catalysed by vitamin-K-epoxide reductase (warfarin-sensitive): 132228416, VKORC1 (132232714), VKORC1L1 (132233149).
Phylloquinol <=> Phylloquinone. Phylloquinone + NADH + H+ <=> Phylloquinol + NAD+ (R03816, EC 1.6.5.2). Catalysed by NAD(P)H dehydrogenase (quinone): NQO1.
Phylloquinone <=> Vitamin K1 epoxide. Phylloquinone + Oxidized dithiothreitol + H2O <=> Vitamin K1 epoxide + Dithiothreitol (R03511, EC 1.17.4.4). Catalysed by vitamin-K-epoxide reductase (warfarin-sensitive): 132228416, VKORC1, VKORC1L1.
Phylloquinol <=> Vitamin K1 epoxide. Gla protein + Vitamin K1 epoxide + H2O <=> Gla protein precursor + Phylloquinol + CO2 + Oxygen (R05144, EC 4.1.1.90). Catalysed by vitamin K-dependent gamma-carboxylase: GGCX.
L-Histidine <=> Histamine. L-Histidine <=> Histamine + CO2 (R01167, EC 4.1.1.22). Catalysed by histidine decarboxylase: HDC (132237376).
2-Oxoglutarate <=> Succinyl-CoA. 2-Oxoglutarate + CoA + NAD+ <=> Succinyl-CoA + CO2 + NADH + H+ (R08549, EC 1.2.1.105). Catalysed by 2-oxoglutarate dehydrogenase E1 component: OGDH (132211226), OGDHL (132214727); dihydrolipoyl dehydrogenase: DLD; 2-oxoglutarate dehydrogenase E2 component (dihydrolipoamide succinyltransferase): DLST (132231379), 132238506.
L-Glutamate <=> L-Glutamyl 5-phosphate. ATP + L-Glutamate <=> ADP + L-Glutamyl 5-phosphate (R00239, EC 2.7.2.11). Catalysed by delta-1-pyrroline-5-carboxylate synthetase: ALDH18A1 (132214170).
L-Glutamate <=> N-Acetyl-L-glutamate. Acetyl-CoA + L-Glutamate <=> CoA + N-Acetyl-L-glutamate (R00259, EC 2.3.1.1). Catalysed by N-acetylglutamate synthase: NAGS (132218717).
Uroporphyrinogen I <=> Coproporphyrinogen I. Uroporphyrinogen I <=> Coproporphyrinogen I + 4 CO2 (R04972, EC 4.1.1.37). Catalysed by uroporphyrinogen decarboxylase: UROD.
Coproporphyrinogen III <=> Coproporphyrin III. Coproporphyrinogen III + 3 Oxygen <=> Coproporphyrin III + 3 Hydrogen peroxide (R04178, EC 1.3.3.15). Catalysed by protoporphyrinogen/coproporphyrinogen III oxidase: PPOX.
Heme <=> Biliverdin. Heme + 3 [Reduced NADPH---hemoprotein reductase] + 3 Oxygen <=> Biliverdin + CO + Fe2+ + 3 [Oxidized NADPH---hemoprotein reductase] + 3 H2O (R00311, EC 1.14.14.18). Catalysed by heme oxygenase 1: HMOX1 (132227039).
Heme <=> Heme O. Heme + H2O + trans,trans-Farnesyl diphosphate <=> Heme O + Diphosphate (R07411, EC 2.5.1.141). Catalysed by heme o synthase: COX10 (132217981).
Heme O <=> Heme A. Heme O + H2O + 2 Acceptor <=> Heme A + 2 Reduced acceptor (R07412, EC 1.17.99.9). Catalysed by heme a synthase: COX15 (132214222).
3-Phospho-D-glycerate <=> 3-Phospho-D-glyceroyl phosphate. ATP + 3-Phospho-D-glycerate <=> ADP + 3-Phospho-D-glyceroyl phosphate (R01512, EC 2.7.2.3). Catalysed by phosphoglycerate kinase: PGK1 (132223349), 132232916, PGK2 (132236532).
3-Phospho-D-glycerate <=> 3-Phosphonooxypyruvate. 3-Phospho-D-glycerate + NAD+ <=> 3-Phosphonooxypyruvate + NADH + H+ (R01513, EC 1.1.1.95). Catalysed by D-3-phosphoglycerate dehydrogenase / 2-oxoglutarate reductase: PHGDH (132220902).
L-Serine <=> Pyruvate. L-Serine <=> Pyruvate + Ammonia (R00220, EC 4.3.1.17, 4.3.1.19). Catalysed by L-serine/L-threonine ammonia-lyase: SDSL (132221761), SDS (132221976).
L-Serine <=> O-Phospho-L-serine. O-Phospho-L-serine + H2O <=> L-Serine + Orthophosphate (R00582, EC 3.1.3.3). Catalysed by phosphoserine phosphatase: PSPH (132233142).
L-Serine <=> L-Cysteine. L-Serine + Hydrogen sulfide <=> L-Cysteine + H2O (R00891, EC 4.2.1.22). Catalysed by cystathionine beta-synthase: CBS (132229919).
L-Serine <=> L-Cystathionine. L-Serine + L-Homocysteine <=> L-Cystathionine + H2O (R01290, EC 4.2.1.22). Catalysed by cystathionine beta-synthase: CBS.
L-Cystathionine <=> L-Cysteine. L-Cystathionine + H2O <=> L-Cysteine + Ammonia + 2-Oxobutanoate (R01001, EC 4.4.1.1). Catalysed by cystathionine gamma-lyase: CTH (132230946).
L-Cystathionine <=> L-Homocysteine. L-Cystathionine + H2O <=> L-Homocysteine + Ammonia + Pyruvate (R01286, EC 4.4.1.13). Catalysed by kynurenine---oxoglutarate transaminase / cysteine-S-conjugate beta-lyase / glutamine---phenylpyruvate transaminase: KYAT1 (132212454), KYAT3 (132230838).
L-Homocysteine <=> L-Methionine. 5-Methyltetrahydrofolate + L-Homocysteine <=> Tetrahydrofolate + L-Methionine (R00946, EC 2.1.1.13). Catalysed by 5-methyltetrahydrofolate--homocysteine methyltransferase: MTR (132222524).
2-Oxo-5-methylthiopentanoic acid <=> Homomethionine. 2-Oxo-5-methylthiopentanoic acid + L-Amino acid <=> Homomethionine + 2-Oxo acid (R08622, EC 2.6.1.-). Catalysed by branched-chain amino acid aminotransferase: BCAT2, BCAT1.
L-Homocysteine <=> L-Methionine. Betaine + L-Homocysteine <=> N,N-Dimethylglycine + L-Methionine (R02821, EC 2.1.1.5). Catalysed by betaine-homocysteine S-methyltransferase: BHMT (132233488).
L-Homocysteine <=> L-Methionine. S-Methyl-L-methionine + L-Homocysteine <=> 2 L-Methionine (R11063, EC 2.1.1.10). Catalysed by homocysteine S-methyltransferase: BHMT2 (132233489).
D-Glycerate <=> 2-Phospho-D-glycerate. D-Glycerate + ATP <=> 2-Phospho-D-glycerate + ADP (R08572, EC 2.7.1.165). Catalysed by glycerate 2-kinase: GLYCTK (132215323).
2-Phospho-D-glycerate <=> Phosphoenolpyruvate. 2-Phospho-D-glycerate <=> Phosphoenolpyruvate + H2O (R00658, EC 4.2.1.11). Catalysed by enolase 1/2/3: ENO3 (132218146), 132225863, ENO2 (132227223), ENO1 (132231722); enolase 4: ENO4 (132214372).
2-Phospho-D-glycerate <=> 3-Phospho-D-glycerate (R01518, EC 5.4.2.11). Catalysed by 2,3-bisphosphoglycerate-dependent phosphoglycerate mutase: PGAM2 (132211247), PGAM1 (132214195), 132240068; bisphosphoglycerate/phosphoglycerate mutase: BPGM (132242779).
Ammonia <=> L-Glutamine. L-Glutamine + H2O <=> L-Glutamate + Ammonia (R00256, EC 3.5.1.2, 6.3.5.5). Catalysed by glutaminase: GLS2 (132227770), GLS (132238063); carbamoyl-phosphate synthase / aspartate carbamoyltransferase / dihydroorotase: CAD.
L-Proline <=> (S)-1-Pyrroline-5-carboxylate. L-Proline + NAD+ <=> (S)-1-Pyrroline-5-carboxylate + NADH + H+ (R01248, EC 1.5.1.2). Catalysed by pyrroline-5-carboxylate reductase: PYCR1 (132219223), PYCR3 (132219817), PYCR2 (132222614).
L-Proline <=> (S)-1-Pyrroline-5-carboxylate. L-Proline + NADP+ <=> (S)-1-Pyrroline-5-carboxylate + NADPH + H+ (R01251, EC 1.5.1.2). Catalysed by pyrroline-5-carboxylate reductase: PYCR1, PYCR3, PYCR2.
L-Proline <=> (S)-1-Pyrroline-5-carboxylate. L-Proline + Quinone <=> (S)-1-Pyrroline-5-carboxylate + Hydroquinone (R01253, EC 1.5.5.2). Catalysed by proline dehydrogenase: PRODH (132221899).
ATP + Glycerol <=> ADP + sn-Glycerol 3-phosphate (R00847, EC 2.7.1.30). Catalysed by glycerol kinase: GK2 (132227192).
ATP + Glycerone <=> ADP + Glycerone phosphate (R01011, EC 2.7.1.29). Catalysed by triose/dihydroxyacetone kinase / FAD-AMP lyase (cyclizing): TKFC (132241576).
ADP <=> ATP. ATP + H2O <=> ADP + Orthophosphate (R00086, EC 3.6.1.15, 3.6.1.5, 3.6.1.-). Catalysed by adenosinetriphosphatase: ENTPD2 (132212620); apyrase: ENTPD8 (132212594), ENTPD1 (132214180), ENTPD3 (132215737); nucleoside-triphosphatase: NTPCR (132222398).
ATP + 1-Acylglycerol <=> ADP + 1-Acyl-sn-glycerol 3-phosphate (R02757, EC 2.7.1.94). Catalysed by acylglycerol kinase: AGK (132242844).
Links 1-Acylglycerol and Glycerol. 1-Acylglycerol + H2O <=> Glycerol + Fatty acid (R01351, EC 3.1.1.23). Catalysed by acylglycerol lipase: MGLL (132239832); abhydrolase domain-containing protein 16A: ABHD16A (132237694).
Links D-Glyceraldehyde and D-Glycerate. D-Glyceraldehyde + NAD+ + H2O <=> D-Glycerate + NADH + H+ (R01752, EC 1.2.1.3). Catalysed by aldehyde dehydrogenase (NAD+): ALDH1B1, ALDH16A1, ALDH3A2, ALDH2; aldehyde dehydrogenase family 9 member A1: ALDH9A1; aldehyde dehydrogenase family 7 member A1: ALDH7A1.
Links Glycerol and Triacylglycerol. Glycerol + Fatty acid <=> Triacylglycerol (R01350, EC 3.1.1.34). Catalysed by lipoprotein lipase: LPL (132234755).
Links Triacylglycerol and 1,2-Diacyl-sn-glycerol. Triacylglycerol + H2O <=> 1,2-Diacyl-sn-glycerol + Fatty acid (R02250, EC 3.1.1.3). Catalysed by pancreatic triacylglycerol lipase: PNLIP (132214365); pancreatic lipase-related protein 1: PNLIPRP1 (132214366); pancreatic lipase-related protein 3: PNLIPRP3 (132214572); gastric triacylglycerol lipase: 132214967; patatin-like phospholipase domain-containing protein 2: PNPLA2 (132241810); hepatic triacylglycerol lipase: LIPC (132236735); endothelial lipase: LIPG (132240011).
1,2-Diacyl-sn-glycerol <=> Phosphatidate. Phosphatidate + H2O <=> 1,2-Diacyl-sn-glycerol + Orthophosphate (R02239, EC 3.1.3.4). Catalysed by phospholipid phosphatase: PLPP3 (132231024), PLPP1 (132233800), PLPP2 (132235318); phosphatidate phosphatase LPIN: LPIN1 (132213634), LPIN2 (132239755), LPIN3 (132239950); diacylglycerol diphosphate phosphatase / phosphatidate phosphatase: PLPP4 (132214592), PLPP5 (132228634).
Phosphatidylserine <=> Phosphatidylethanolamine. Phosphatidylserine <=> Phosphatidylethanolamine + CO2 (R02055, EC 4.1.1.65). Catalysed by phosphatidylserine decarboxylase: PISD (132221932).
Phosphatidylethanolamine <=> Phosphatidate. Phosphatidylethanolamine + H2O <=> Ethanolamine + Phosphatidate (R02051, EC 3.1.4.4). Catalysed by phospholipase D1/2: PLD2 (132218137), PLD1 (132230108); phospholipase D3/4: PLD3 (132216886), PLD4 (132228405).
Phosphatidate <=> CDP-diacylglycerol. CTP + Phosphatidate <=> Diphosphate + CDP-diacylglycerol (R01799, EC 2.7.7.41). Catalysed by phosphatidate cytidylyltransferase: CDS1 (132216803), CDS2 (132239382).
Phosphatidylcholine <=> Phosphatidate. Phosphatidylcholine + H2O <=> Phosphatidate + Choline (R01310, EC 3.1.4.4). Catalysed by phospholipase D1/2: PLD2, PLD1; phospholipase D3/4: PLD3, PLD4.
Phosphatidate <=> 1-Acyl-sn-glycerol 3-phosphate. Phosphatidate + CoA <=> 1-Acyl-sn-glycerol 3-phosphate + Acyl-CoA (R02241, EC 2.3.1.51). Catalysed by lysophosphatidate acyltransferase: AGPAT2 (132212568), AGPAT1 (132237710); lysocardiolipin and lysophospholipid acyltransferase: LCLAT1 (132213515); lysophospholipid acyltransferase 1/2: MBOAT2 (132213663), MBOAT1 (132230764); lysophosphatidic acid acyltransferase / lysophosphatidylinositol acyltransferase: AGPAT3 (132229945), AGPAT4 (132236715); lysophosphatidiate acyltransferase: AGPAT5 (132228787).
1,2-Diacyl-sn-glycerol <=> Phosphatidate. ATP + 1,2-Diacyl-sn-glycerol <=> ADP + Phosphatidate (R02240, EC 2.7.1.107). Catalysed by diacylglycerol kinase (ATP): DGKE (132218391), DGKQ (132222847), DGKK (132224921), DGKA (132227732), DGKH (132228396), DGKG (132230193), DGKD (132238371), DGKZ (132241213), DGKI (132242803), DGKB (132242996).
Links Triacylglycerol and 1,2-Diacyl-sn-glycerol. Triacylglycerol + CoA <=> 1,2-Diacyl-sn-glycerol + Acyl-CoA (R02251, EC 2.3.1.20). Catalysed by diacylglycerol O-acyltransferase 1: DGAT1 (132219853); diacylglycerol O-acyltransferase 2: 132227587; 2-acylglycerol O-acyltransferase 3: MOGAT3 (132233239).
Phosphatidylcholine <=> (9Z,12Z,15Z)-Octadecatrienoic acid. Phosphatidylcholine + H2O <=> 1-Acyl-sn-glycero-3-phosphocholine + (9Z,12Z,15Z)-Octadecatrienoic acid (R07859, EC 3.1.1.4). Catalysed by secretory phospholipase A2: PLA2G12A (132214821), PLA2G12B (132214840), PLA2G1B (132221767), PLA2G3 (132222154), PLA2G2F (132229545), PLA2G2D (132229546), PLA2G5 (132229547), PLA2G2E (132229794), PLA2G2C (132231586), 132231588, 132231589, 132231590, 132231592, PLA2G2A (132231593), 132233109; phospholipase B1, membrane-associated: PLB1 (132213509); cytosolic phospholipase A2: PLA2G4D (132219953), PLA2G4A (132220296), PLA2G4F (132238642), PLA2G4E (132238656); calcium-independent phospholipase A2: PLA2G6 (132226975); HRAS-like suppressor 3: 132241510, 132241511, PLAAT3 (132241512), 132241514.
Phosphatidylcholine <=> (9Z,12Z,15Z)-Octadecatrienoic acid. Phosphatidylcholine + H2O <=> 2-Acyl-sn-glycero-3-phosphocholine + (9Z,12Z,15Z)-Octadecatrienoic acid (R07860, EC 3.1.1.32). Catalysed by HRAS-like suppressor 3: 132241510, 132241511, PLAAT3, 132241514.
Phosphatidylethanolamine <=> 1,2-Diacyl-sn-glycerol. Phosphatidylethanolamine + H2O <=> 1,2-Diacyl-sn-glycerol + Ethanolamine phosphate (R02052, EC 3.1.4.62). Catalysed by ceramide phosphoethanolamine synthase / phosphatidylethanolamine phospholipase C: SAMD8 (132214801).
Phosphatidylethanolamine <=> Phosphatidyl-N-methylethanolamine. S-Adenosyl-L-methionine + Phosphatidylethanolamine <=> S-Adenosyl-L-homocysteine + Phosphatidyl-N-methylethanolamine (R02056, EC 2.1.1.17). Catalysed by phosphatidylethanolamine/phosphatidyl-N-methylethanolamine N-methyltransferase: PEMT (132217912).
Phosphatidyl-N-methylethanolamine <=> Phosphatidyl-N-dimethylethanolamine. S-Adenosyl-L-methionine + Phosphatidyl-N-methylethanolamine <=> S-Adenosyl-L-homocysteine + Phosphatidyl-N-dimethylethanolamine (R03424, EC 2.1.1.71). Catalysed by phosphatidylethanolamine/phosphatidyl-N-methylethanolamine N-methyltransferase: PEMT.
Phosphatidyl-N-dimethylethanolamine <=> Phosphatidylcholine. S-Adenosyl-L-methionine + Phosphatidyl-N-dimethylethanolamine <=> S-Adenosyl-L-homocysteine + Phosphatidylcholine (R01320, EC 2.1.1.71). Catalysed by phosphatidylethanolamine/phosphatidyl-N-methylethanolamine N-methyltransferase: PEMT.
Phosphatidylethanolamine <=> 1,2-Diacyl-sn-glycerol. CDP-ethanolamine + 1,2-Diacyl-sn-glycerol <=> CMP + Phosphatidylethanolamine (R02057, EC 2.7.8.1). Catalysed by ethanolaminephosphotransferase: SELENOI (132213578); choline/ethanolamine phosphotransferase: CEPT1 (132221183).
Phosphatidylserine <=> Phosphatidylethanolamine. Phosphatidylethanolamine + L-Serine <=> Phosphatidylserine + Ethanolamine (R07376, EC 2.7.8.29). Catalysed by phosphatidylserine synthase 2: PTDSS2 (132241811).
ADP <=> ATP. ATP + NDP <=> ADP + Nucleoside triphosphate (R00331, EC 2.7.4.6). Catalysed by nucleoside-diphosphate kinase: NME7 (132220705), NME4 (132232845), NME3 (132232912); adenylate/nucleoside-diphosphate kinase: AK9 (132236672).
L-Ornithine <=> L-Glutamate 5-semialdehyde. L-Ornithine + 2-Oxoglutarate <=> L-Glutamate 5-semialdehyde + L-Glutamate (R00667, EC 2.6.1.13). Catalysed by ornithine--oxo-acid transaminase: OAT (132214467).
L-Glutamate 5-semialdehyde <=> L-Glutamyl 5-phosphate. L-Glutamate 5-semialdehyde + Orthophosphate + NADP+ <=> L-Glutamyl 5-phosphate + NADPH + H+ (R03313, EC 1.2.1.41). Catalysed by delta-1-pyrroline-5-carboxylate synthetase: ALDH18A1.
L-Ornithine <=> Putrescine. L-Ornithine <=> Putrescine + CO2 (R00670, EC 4.1.1.17). Catalysed by ornithine decarboxylase: 132231401.
N-Methylputrescine <=> 1-Methylpyrrolinium. N-Methylputrescine + Oxygen + H+ <=> 1-Methylpyrrolinium + Hydrogen peroxide + Ammonia (R04027, EC 1.4.3.21). Catalysed by primary-amine oxidase: AOC3, AOC2, 132218683.
S-Adenosylmethioninamine + Putrescine <=> Spermidine. S-Adenosylmethioninamine + Putrescine <=> 5'-Methylthioadenosine + Spermidine (R01920, EC 2.5.1.16). Catalysed by spermidine synthase: SRM (132231691).
sn-Glycerol 3-phosphate <=> Glycerone phosphate. sn-Glycerol 3-phosphate + NAD+ <=> Glycerone phosphate + NADH + H+ (R00842, EC 1.1.1.8). Catalysed by glycerol-3-phosphate dehydrogenase (NAD+): GPD1L (132215636), GPD1 (132227573).
sn-Glycerol 3-phosphate <=> Glycerone phosphate. sn-Glycerol 3-phosphate + FAD <=> Glycerone phosphate + FADH2 (R00848, EC 1.1.5.3). Catalysed by glycerol-3-phosphate dehydrogenase: GPD2 (132238623).
sn-Glycerol 3-phosphate <=> 1-Acyl-sn-glycerol 3-phosphate. sn-Glycerol 3-phosphate + Acyl-CoA <=> 1-Acyl-sn-glycerol 3-phosphate + CoA (R00851, EC 2.3.1.15). Catalysed by glycerol-3-phosphate O-acyltransferase 1/2: GPAT2 (132213079), GPAM (132214335); glycerol-3-phosphate O-acyltransferase 3/4: GPAT3 (132216819), 132222734, GPAT4 (132228613).
D-Ribulose 5-phosphate <=> D-Xylulose 5-phosphate (R01529, EC 5.1.3.1). Catalysed by ribulose-phosphate 3-epimerase: RPE (132238185).
4-Hydroxy-3-polyprenylbenzoate <=> 3,4-Dihydroxy-5-polyprenylbenzoate. 4-Hydroxy-3-polyprenylbenzoate + 2 Reduced [2Fe-2S] ferredoxin + Oxygen + 2 H+ <=> 3,4-Dihydroxy-5-polyprenylbenzoate + 2 Oxidized [2Fe-2S] ferredoxin + H2O (R08770, EC 1.14.15.45). Catalysed by 4-hydroxy-3-polyprenylbenzoate 5-hydroxylase / 2-methoxy-6-polyprenylphenol 4-hydroxylase: COQ6 (132231522).
3,4-Dihydroxy-5-polyprenylbenzoate <=> 3-Methoxy-4-hydroxy-5-polyprenylbenzoate. 3,4-Dihydroxy-5-polyprenylbenzoate + S-Adenosyl-L-methionine <=> 3-Methoxy-4-hydroxy-5-polyprenylbenzoate + S-Adenosyl-L-homocysteine (R08771, EC 2.1.1.114). Catalysed by polyprenyldihydroxybenzoate methyltransferase / 3-demethylubiquinol 3-O-methyltransferase: COQ3 (132237053).
3-Methoxy-4-hydroxy-5-polyprenylbenzoate <=> 2-Polyprenyl-6-methoxyphenol. 3-Methoxy-4-hydroxy-5-polyprenylbenzoate <=> 2-Polyprenyl-6-methoxyphenol + CO2 (R08772, EC 4.1.1.130). Catalysed by 4-hydroxy-3-methoxy-5-polyprenylbenzoate decarboxylase: COQ4 (132212436).
2-Polyprenyl-6-methoxyphenol <=> 2-Polyprenyl-6-methoxy-1,4-benzoquinone. 2-Polyprenyl-6-methoxyphenol + Oxygen <=> 2-Polyprenyl-6-methoxy-1,4-benzoquinone + H2O (R08773, EC 1.14.13.-). Catalysed by 4-hydroxy-3-polyprenylbenzoate 5-hydroxylase / 2-methoxy-6-polyprenylphenol 4-hydroxylase: COQ6.
2-Polyprenyl-6-methoxy-1,4-benzoquinone <=> 2-Polyprenyl-3-methyl-6-methoxy-1,4-benzoquinone. 2-Polyprenyl-6-methoxy-1,4-benzoquinone + S-Adenosyl-L-methionine <=> 2-Polyprenyl-3-methyl-6-methoxy-1,4-benzoquinone + S-Adenosyl-L-homocysteine (R08774). Catalysed by 2-methoxy-6-polyprenyl-1,4-benzoquinol methylase: COQ5.
2-Polyprenyl-3-methyl-5-hydroxy-6-methoxy-1,4-benzoquinone <=> Ubiquinone. 2-Polyprenyl-3-methyl-5-hydroxy-6-methoxy-1,4-benzoquinone + S-Adenosyl-L-methionine <=> Ubiquinone + S-Adenosyl-L-homocysteine (R08781, EC 2.1.1.64). Catalysed by polyprenyldihydroxybenzoate methyltransferase / 3-demethylubiquinol 3-O-methyltransferase: COQ3.
2-Polyprenyl-3-methyl-6-methoxy-1,4-benzoquinone <=> 2-Polyprenyl-3-methyl-5-hydroxy-6-methoxy-1,4-benzoquinone. 2-Polyprenyl-3-methyl-6-methoxy-1,4-benzoquinone + NADH + Oxygen <=> 2-Polyprenyl-3-methyl-5-hydroxy-6-methoxy-1,4-benzoquinone + NAD+ + H2O (R13408, EC 1.14.13.253). Catalysed by 3-demethoxyubiquinone 3-hydroxylase (NADH): COQ7 (132233131).
D-Fructose 6-phosphate <=> D-Fructose 1,6-bisphosphate. ATP + D-Fructose 6-phosphate <=> ADP + D-Fructose 1,6-bisphosphate (R00756, EC 2.7.1.11). Catalysed by 6-phosphofructokinase 1: PFKP (132215207), PFKM (132227507), PFKL (132229934).
D-Fructose 1,6-bisphosphate <=> Glycerone phosphate + D-Glyceraldehyde 3-phosphate (R01068, EC 4.1.2.13). Catalysed by fructose-bisphosphate aldolase, class I: ALDOB (132212217), ALDOC (132218309), ALDOA (132232778).
D-Glyceraldehyde 3-phosphate <=> Glycerone phosphate (R01015, EC 5.3.1.1). Catalysed by triosephosphate isomerase (TIM): TPI1 (132227215).
D-Glyceraldehyde 3-phosphate <=> 3-Phospho-D-glyceroyl phosphate. D-Glyceraldehyde 3-phosphate + Orthophosphate + NAD+ <=> 3-Phospho-D-glyceroyl phosphate + NADH + H+ (R01061, EC 1.2.1.12). Catalysed by glyceraldehyde 3-phosphate dehydrogenase (phosphorylating): GAPDH (132227191); glyceraldehyde-3-phosphate dehydrogenase (phosphorylating), spermatogenic: GAPDHS (132216996).
D-Glyceraldehyde 3-phosphate + D-Fructose 6-phosphate <=> D-Erythrose 4-phosphate + D-Xylulose 5-phosphate. D-Fructose 6-phosphate + D-Glyceraldehyde 3-phosphate <=> D-Erythrose 4-phosphate + D-Xylulose 5-phosphate (R01067, EC 2.2.1.1). Catalysed by transketolase: TKT (132215290), TKTL1 (132225215), TKTL2 (132234266).
D-Glyceraldehyde 3-phosphate + Sedoheptulose 7-phosphate <=> D-Xylulose 5-phosphate + D-Ribose 5-phosphate. Sedoheptulose 7-phosphate + D-Glyceraldehyde 3-phosphate <=> D-Ribose 5-phosphate + D-Xylulose 5-phosphate (R01641, EC 2.2.1.1). Catalysed by transketolase: TKT, TKTL1, TKTL2.
D-Ribose 5-phosphate <=> D-Ribulose 5-phosphate (R01056, EC 5.3.1.6). Catalysed by ribose 5-phosphate isomerase A: RPIA (132230631).
D-Glyceraldehyde 3-phosphate + Sedoheptulose 7-phosphate <=> D-Erythrose 4-phosphate + D-Fructose 6-phosphate. Sedoheptulose 7-phosphate + D-Glyceraldehyde 3-phosphate <=> D-Erythrose 4-phosphate + D-Fructose 6-phosphate (R08575, EC 2.2.1.2). Catalysed by transaldolase: TALDO1 (132241608).
D-Fructose 6-phosphate <=> D-Fructose 1,6-bisphosphate. D-Fructose 1,6-bisphosphate + H2O <=> D-Fructose 6-phosphate + Orthophosphate (R00762, EC 3.1.3.11). Catalysed by fructose-1,6-bisphosphatase I: FBP1 (132211821), FBP2 (132212723).
L-2-Aminoadipate <=> 2-Oxoadipate. L-2-Aminoadipate + 2-Oxoglutarate <=> 2-Oxoadipate + L-Glutamate (R01939, EC 2.6.1.39). Catalysed by kynurenine/2-aminoadipate aminotransferase: AADAT (132235385).
2-Oxoadipate <=> Glutaryl-CoA. 2-Oxoadipate + CoA + NAD+ <=> Glutaryl-CoA + CO2 + NADH + H+ (R01933, EC 1.2.1.-). Catalysed by dihydrolipoyl dehydrogenase: DLD; 2-oxoglutarate dehydrogenase E2 component (dihydrolipoamide succinyltransferase): DLST, 132238506; 2-oxoadipate dehydrogenase E1 component: DHTKD1 (132242568).
Glutaryl-CoA <=> Crotonoyl-CoA. Glutaryl-CoA + Electron-transferring flavoprotein <=> Crotonoyl-CoA + Reduced electron-transferring flavoprotein + CO2 (R02488, EC 1.3.8.6). Catalysed by glutaryl-CoA dehydrogenase: GCDH (132234925).
L-2-Aminoadipate 6-semialdehyde <=> N6-(L-1,3-Dicarboxypropyl)-L-lysine. N6-(L-1,3-Dicarboxypropyl)-L-lysine + NAD+ + H2O <=> L-Glutamate + L-2-Aminoadipate 6-semialdehyde + NADH + H+ (R02313, EC 1.5.1.9). Catalysed by alpha-aminoadipic semialdehyde synthase: AASS (132242696).
